A KEGG organism pathway
Organism: Helicobacter pylori Rif2 (Prokaryotes > Bacteria > Campylobacterota > Helicobacter)
Genes are placed on KEGG's reference pathway by orthology. The organism may not use every step.
Only part of this genome's gene assignments is listed here.

[Reactions]
2-Hydroxymuconate <=> gamma-Oxalocrotonate (R03966, EC 5.3.2.6). Catalysed by 4-oxalocrotonate tautomerase: C730_04760.
2-Hydroxy-5-methyl-cis,cis-muconate <=> 2-Oxo-5-methyl-cis-muconate (R05389, EC 5.3.2.6). Catalysed by 4-oxalocrotonate tautomerase: C730_04760.
Phenol => 4-Hydroxybenzoate. 4-Hydroxybenzoate <=> Phenol + CO2 (R01238, EC 4.1.1.61). Catalysed by flavin prenyltransferase: C730_07645.

The pathway described above: Degradation of aromatic compounds - Helicobacter pylori Rif2
KEGG pathway hei01220
Class: Pathway map
